AGORA2 Escherichia coli LT 68: ROS detoxification
Organism: Escherichia coli LT 68
3 reactions and 6 genes.

1. Superoxide Dismutase, EC 1.15.1.1
   2 proton + 2 superoxide -> Hydrogen peroxide + O2  (cytosol)
   Genes: ECLT68_1049 or ECLT68_5609 or ECLT68_5596
   KEGG R00275; MetaNetX MNXR104498

2. hydrogen peroxide reductase (thioredoxin), EC 1.11.1.7
   Hydrogen peroxide + Reduced thioredoxin -> 2 Water + Oxidized thioredoxin  (cytosol)
   Genes: ECLT68_1699
   MetaNetX MNXR84323

3. Hydrogen-Peroxide:Hydrogen-Peroxide Oxidoreductase Ec:1.11.1.6
   2 Hydrogen peroxide -> 2 Water + O2  (cytosol)
   Genes: ECLT68_0295 or ECLT68_1012
   MetaNetX MNXR1045

Genes: ECLT68_1049, ECLT68_5609, ECLT68_5596, ECLT68_1699, ECLT68_0295, ECLT68_1012